One subsystem of EMBL GEMs Aerococcus viridans CCUG4311, a genome-scale metabolic model of Aerococcus viridans CCUG4311: 68 reactions and 47 genes.
The model file names no subsystems; reactions are grouped by the subsystem or pathway that their identifiers have in BiGG, VMH, KEGG or MetaCyc, so a group may be only a fragment of its pathway.

1. 2hh24dd hydratase
   H2O + 2-Hydroxyhepta-2-4-dienedioate -> 2,4-Dihydroxyhept-2-enedioate  (cytosol)
   Genes: AWM76_RS09545

2. 2,4-dihydroxyhept-2-ene-1,7-dioic acid aldolase, EC 4.1.2.52
   2,4-Dihydroxyhept-2-enedioate -> Pyruvate + Succinic semialdehyde  (cytosol)
   Genes: AWM76_RS09525

3. Alpha-amylase
   1,4-alpha-D-glucan -> Maltohexaose  (cytosol)
   Genes: WP_003140794.1

4. Amylomaltase (maltohexaose), EC 2.4.1.25
   Maltose + Maltohexaose -> D-Glucose + Maltoheptaose  (cytosol)
   Genes: malQ

5. Maltodextrin glucosidase (maltoheptaose), EC 3.2.1.20
   H2O + Maltoheptaose -> D-Glucose + Maltohexaose  (cytosol)
   Genes: dexB or AWM76_RS09805

6. Maltodextrin glucosidase (maltohexaose), EC 3.2.1.20
   H2O + Maltohexaose -> D-Glucose + Maltopentaose  (cytosol)
   Genes: dexB or AWM76_RS09805

7. Amylomaltase (maltopentaose), EC 2.4.1.25
   Maltose + Maltopentaose -> D-Glucose + Maltohexaose  (cytosol)
   Genes: malQ

8. Maltodextrin phosphorylase (maltohexaose), EC 2.4.1.1
   Maltohexaose + Phosphate <-> D-Glucose 1-phosphate + Maltopentaose  (cytosol)
   Genes: AWM76_RS09745

9. Maltodextrin phosphorylase (maltopentaose), EC 2.4.1.1
   Maltopentaose + Phosphate <-> D-Glucose 1-phosphate + Maltotetraose  (cytosol)
   Genes: AWM76_RS09745

10. Maltodextrin phosphorylase (maltoheptaose), EC 2.4.1.1
   Maltoheptaose + Phosphate <-> D-Glucose 1-phosphate + Maltohexaose  (cytosol)
   Genes: AWM76_RS09745

11. Phosphoglucomutase, EC 5.4.2.5
   D-Glucose 1-phosphate <-> D-Glucose 6-phosphate  (cytosol)
   Genes: AWM76_RS06635 or glmM

12. Amylomaltase (maltotetraose), EC 2.4.1.25
   Maltose + Maltotetraose -> D-Glucose + Maltopentaose  (cytosol)
   Genes: malQ

13. Maltodextrin glucosidase (maltopentaose), EC 3.2.1.74
   H2O + Maltopentaose -> D-Glucose + Maltotetraose  (cytosol)
   Genes: dexB or AWM76_RS09805

14. Maltodextrin glucosidase (maltotetraose)
   H2O + Maltotetraose -> D-Glucose + Maltotriose  (cytosol)
   Genes: dexB or AWM76_RS09805

15. Amylomaltase (maltotriose), EC 2.4.1.25
   Maltose + Maltotriose -> D-Glucose + Maltotetraose  (cytosol)
   Genes: malQ

16. Maltodextrin glucosidase (maltotriose), EC 3.2.1.20
   H2O + Maltotriose -> D-Glucose + Maltose  (cytosol)
   Genes: dexB or AWM76_RS09805

17. Arbutin 6-phosphate glucohydrolase, EC 3.2.1.86
   Arbutin 6-phosphate + H2O -> D-Glucose 6-phosphate + Hydroquinone  (cytosol)
   Genes: AWM76_RS10250

18. N-acetylmuramate 6-phosphate hydrolase, EC 4.2.1.126
   N-acetylmuramate 6-phosphate + H2O -> N-Acetyl-D-glucosamine 6-phosphate + D-Lactate  (cytosol)
   Genes: murQ

19. N-acetylglucosamine-6-phosphate deacetylase, EC 3.5.1.25
   N-Acetyl-D-glucosamine 6-phosphate + H2O -> Acetate + D-Glucosamine 6-phosphate  (cytosol)
   Genes: nagA

20. Glucosamine-6-phosphate deaminase, EC 3.5.99.6
   D-Glucosamine 6-phosphate + H2O -> D-Fructose 6-phosphate + Ammonium  (cytosol)
   Genes: AWM76_RS10085

21. D-fructose 6-phosphate phosphatase
   D-Fructose 6-phosphate + H2O -> D-Fructose + Phosphate  (cytosol)
   Genes: AWM76_RS06300

22. Hexokinase (D-fructose:ATP), EC 2.7.1.4
   ATP + D-Fructose -> ADP + D-Fructose 6-phosphate + H+  (cytosol)
   Genes: AWM76_RS06950

23. Mannitol-1-phosphate 5-dehydrogenase, EC 1.1.1.17
   D-Mannitol 1-phosphate + Nicotinamide adenine dinucleotide <-> D-Fructose 6-phosphate + H+ + Nicotinamide adenine dinucleotide - reduced  (cytosol)
   Genes: AWM76_RS10065

24. Mannose-6-phosphate isomerase, EC 5.3.1.8
   D-Mannose 6-phosphate <-> D-Fructose 6-phosphate  (cytosol)
   Genes: manA

25. N-acetylmannosamine 6-phosphate epimerase, EC 5.1.3.9
   N-Acetyl-D-mannosamine 6-phosphate <-> N-Acetyl-D-glucosamine 6-phosphate  (cytosol)

26. N-Acetylneuraminate lyase, EC 4.1.3.3
   N-Acetylneuraminate -> N-Acetyl-D-mannosamine + Pyruvate  (cytosol)

27. N-acetyl-D-mannosamine kinase, EC 2.7.1.60
   N-Acetyl-D-mannosamine + ATP -> N-Acetyl-D-mannosamine 6-phosphate + ADP + H+  (cytosol)
   Genes: hprK

28. Adenosine hydrolase, EC 3.2.2.8
   Adenosine + H2O -> Adenine + D-Ribose  (cytosol)
   Genes: AWM76_RS09650

29. Ribokinase, EC 2.7.1.15
   ATP + D-Ribose -> ADP + H+ + Alpha-D-Ribose 5-phosphate  (cytosol)
   Genes: rbsK

30. Ribose 5-phosphate phosphatase
   H2O + Alpha-D-Ribose 5-phosphate -> Phosphate + D-Ribose  (cytosol)
   Genes: AWM76_RS06300

31. Alcohol dehydrogenase (glycerol), EC 1.1.1.72
   D-Glyceraldehyde + H+ + Nicotinamide adenine dinucleotide - reduced <-> Glycerol + Nicotinamide adenine dinucleotide  (cytosol)
   Genes: AWM76_RS09250

32. Glycerol dehydrogenase, EC 1.1.1.6
   Glycerol + Nicotinamide adenine dinucleotide -> Dihydroxyacetone + H+ + Nicotinamide adenine dinucleotide - reduced  (cytosol)
   Genes: AWM76_RS00300 or AWM76_RS09845

33. Glycerol kinase, EC 2.7.1.30
   ATP + Glycerol -> ADP + Glycerol 3-phosphate + H+  (cytosol)
   Genes: glpK

34. Glycerol-3-phosphate dehydrogenase (NADP), EC 1.1.1.94
   Glycerol 3-phosphate + Nicotinamide adenine dinucleotide phosphate <-> Dihydroxyacetone phosphate + H+ + Nicotinamide adenine dinucleotide phosphate - reduced  (cytosol)
   Genes: WP_003143361.1

35. Alkaline phosphatase, EC 3.1.3.2
   Dihydroxyacetone phosphate + H2O -> Dihydroxyacetone + Phosphate  (cytosol)
   Genes: AWM76_RS03050

36. Tagatose-bisphosphate aldolase, EC 4.1.2.40
   D-Tagatose 1,6-biphosphate <-> Dihydroxyacetone phosphate + Glyceraldehyde 3-phosphate  (cytosol)
   Genes: lacD

37. Glycerol-3-phosphatase, EC 3.1.3.21
   Glycerol 3-phosphate + H2O -> Glycerol + Phosphate  (cytosol)
   Genes: AWM76_RS06300

38. L-fucose isomerase, EC 5.3.1.3
   D Arabinose <-> D-Ribulose  (cytosol)
   Genes: mutS

39. 6-phospho-beta-glucosidase
   H2O + 6pgg c -> D-Glucose 6-phosphate + D-Glucose  (cytosol)
   Genes: AWM76_RS10250

40. Cytidine hydrolase, EC 3.2.2.8
   Cytidine + H2O -> Cytosine + D-Ribose  (cytosol)
   Genes: AWM76_RS09650 or AWM76_RS04970

41. Deoxyribokinase, EC 2.7.1.15
   ATP + Deoxyribose -> 2-Deoxy-D-ribose 5-phosphate + ADP + H+  (cytosol)
   Genes: rbsK

42. Deoxyribose-phosphate aldolase, EC 4.1.2.4
   2-Deoxy-D-ribose 5-phosphate -> Acetaldehyde + Glyceraldehyde 3-phosphate  (cytosol)

43. Beta-fructofuranosidase, EC 3.2.1.26
   H2O + Sucrose 6-phosphate -> D-Fructose + D-Glucose 6-phosphate  (cytosol)
   Genes: AWM76_RS03900

44. Fructose-1-phosphate kinase, EC 2.7.1.56
   ATP + D-Fructose 1-phosphate -> ADP + D-Fructose 1,6-bisphosphate + H+  (cytosol)
   Genes: pfkB

45. Galactarate dehydratase, EC 4.2.1.42
   D-Galactarate -> 5-Dehydro-4-deoxy-D-glucarate + H2O  (cytosol)

46. 5-dehydro-4-deoxyglucarate aldolase, EC 4.1.2.20
   5-Dehydro-4-deoxy-D-glucarate -> 2-Hydroxy-3-oxopropanoate + Pyruvate  (cytosol)
   Genes: AWM76_RS09525

47. Hydroxypyruvate isomerase, EC 5.3.1.22
   Hydroxypyruvate <-> 2-Hydroxy-3-oxopropanoate  (cytosol)

48. A-galactosidase (melibiose), EC 3.2.1.22
   H2O + Melibiose -> D-Galactose + D-Glucose  (cytosol)

49. Galactokinase, EC 2.7.1.6
   ATP + D-Galactose <-> ADP + Alpha-D-Galactose 1-phosphate + H+  (cytosol)
   Genes: WP_081453833.1

50. Gluconokinase, EC 2.7.1.12
   ATP + D-Gluconate -> 6-Phospho-D-gluconate + ADP + H+  (cytosol)
   Genes: AWM76_RS06505

51. 3-hydroxyadipyl-CoA dehydrogenase (NAD+), EC 1.1.1.35
   (3S)-3-Hydroxyadipyl-CoA + Nicotinamide adenine dinucleotide <-> H+ + Nicotinamide adenine dinucleotide - reduced + 3-Oxoadipyl-CoA  (cytosol)

52. Hydroxypyruvate reductase (NADH), EC 1.1.1.81
   H+ + Hydroxypyruvate + Nicotinamide adenine dinucleotide - reduced -> (R)-Glycerate + Nicotinamide adenine dinucleotide  (cytosol)
   Genes: AWM76_RS06280

53. Ketoinositol reductase
   Myo-Inositol + Nicotinamide adenine dinucleotide phosphate <-> H+ + Nicotinamide adenine dinucleotide phosphate - reduced + 2-Inosose  (cytosol)
   Genes: AWM76_RS06310 or AWM76_RS09775

54. Lactaldehyde dehydrogenase, EC 1.2.1.22
   H2O + L-Lactaldehyde + Nicotinamide adenine dinucleotide -> 2 H+ + L-Lactate + Nicotinamide adenine dinucleotide - reduced  (cytosol)
   Genes: AWM76_RS09250

55. 2-oxopent-4-enoate hydratase, EC 4.2.1.80
   H2O + 2-Oxopent-4-enoate -> 4-Hydroxy-2-oxopentanoate  (cytosol)
   Genes: AWM76_RS09545

56. 4-hydroxy-2-oxopentanoate aldolase, EC 4.1.3.39
   4-Hydroxy-2-oxopentanoate -> Acetaldehyde + Pyruvate  (cytosol)

57. Phosphofructokinase, EC 2.7.1.56
   ATP + D-Tagatose 6-phosphate -> ADP + H+ + D-Tagatose 1,6-biphosphate  (cytosol)
   Genes: lacC or pfkA

58. Phosphoglycolate phosphatase, EC 3.1.3.18
   2-Phosphoglycolate + H2O -> Glycolate + Phosphate  (cytosol)
   Genes: AWM76_RS06635

59. Phosphomannomutase, EC 5.4.2.8
   D-Mannose 1-phosphate <-> D-Mannose 6-phosphate  (cytosol)
   Genes: AWM76_RS09300

60. Mannose 6-phosphate phosphatase
   H2O + D-Mannose 6-phosphate -> D-Mannose + Phosphate  (cytosol)
   Genes: AWM76_RS06300 or AWM76_RS03970

61. Hexokinase (D-mannose:ATP), EC 2.7.1.7
   ATP + D-Mannose -> ADP + H+ + D-Mannose 6-phosphate  (cytosol)

62. Sucrose hydrolyzing enzyme, EC 3.2.1.48
   H2O + Sucrose -> D-Fructose + D-Glucose  (cytosol)
   Genes: dexB or AWM76_RS03900

63. Trehalose-6-phosphate hydrolase, EC 3.2.1.93
   H2O + Alpha,alpha'-Trehalose 6-phosphate -> D-Glucose 6-phosphate + D-Glucose  (cytosol)
   Genes: treC

64. UDPglucose 4-epimerase, EC 5.1.3.2
   UDPglucose <-> UDPgalactose  (cytosol)
   Genes: galE or pseB or AWM76_RS08010 or AWM76_RS09000

65. Uridine hydrolase, EC 3.2.2.3
   H2O + Uridine -> D-Ribose + Uracil  (cytosol)
   Genes: AWM76_RS09650 or AWM76_RS04970

66. Acetate-CoA ligase (ADP-forming), EC 6.2.1.13
   ATP + Coenzyme A + Propionate (n-C3:0) -> ADP + Phosphate + Propanoyl-CoA  (cytosol)

67. Phosphate acetyltransferase, EC 2.3.1.8
   Phosphate + Propanoyl-CoA -> Coenzyme A + Propanoyl phosphate  (cytosol)
   Genes: pta

68. Propionate kinase, EC 2.7.2.15
   ADP + Propanoyl phosphate <-> ATP + Propionate (n-C3:0)  (cytosol)
   Genes: AWM76_RS04185

Genes: AWM76_RS09545, WP_003140794.1, AWM76_RS10250, murQ, AWM76_RS09650, nagA, AWM76_RS09250, AWM76_RS03050, malQ, hprK, mutS, AWM76_RS04970, AWM76_RS09525, rbsK, AWM76_RS06300, AWM76_RS03900, pfkB, WP_003143361.1, AWM76_RS10085, WP_081453833.1, AWM76_RS00300, AWM76_RS09845, glpK, AWM76_RS06505, AWM76_RS06950, AWM76_RS06280, AWM76_RS06310, AWM76_RS09775, AWM76_RS10065, manA, dexB, AWM76_RS09805, AWM76_RS09745, AWM76_RS03970, lacC, pfkA, AWM76_RS06635, glmM, AWM76_RS09300, AWM76_RS04185, pta, lacD, treC, galE, pseB, AWM76_RS08010, AWM76_RS09000

Subsystem: Alternate Carbon Metabolism